Cardiolipin Biosynthesis CL(8:0/12:0/18:0/i-24:0) (SMP0227158)

Organism: Homo sapiens
Category: Metabolite Pathway / Metabolic

Description:
Cardiolipin (CL) is an important component of the inner mitochondrial membrane where it constitutes about 20% of the total lipid composition. It is essential for the optimal function of numerous enzymes that are involved in mitochondrial energy metabolism (Wikipedia). Cardiolipin biosynthesis occurs mainly in the mitochondria, but there also exists an alternative synthesis route for CDP-diacylglycerol that takes place in the endoplasmic reticulum. This second route may supplement this pathway. All membrane-localized enzymes are coloured dark green in the image. First, dihydroxyacetone phosphate (or glycerone phosphate) from glycolysis is used by the cytosolic enzyme glycerol-3-phosphate dehydrogenase [NAD(+)] to synthesize sn-glycerol 3-phosphate. Second, the mitochondrial outer membrane enzyme glycerol-3-phosphate acyltransferase esterifies an acyl-group to the sn-1 position of sn-glycerol 3-phosphate to form 1-acyl-sn-glycerol 3-phosphate (lysophosphatidic acid or LPA). Third, the enzyme 1-acyl-sn-glycerol-3-phosphate acyltransferase converts LPA into phosphatidic acid (PA or 1,2-diacyl-sn-glycerol 3-phosphate) by esterifying an acyl-group to the sn-2 position of the glycerol backbone. PA is then transferred to the inner mitochondrial membrane to continue cardiolipin synthesis. Fourth, magnesium-dependent phosphatidate cytidylyltransferase catalyzes the conversion of PA into CDP-diacylglycerol. Fifth, CDP-diacylglycerol--glycerol-3-phosphate 3-phosphatidyltransferase synthesizes phosphatidylglycerophosphate (PGP). Sixth, phosphatidylglycerophosphatase and protein-tyrosine phosphatase dephosphorylates PGP to form phosphatidylglycerol (PG). Last, cardiolipin synthase catalyzes the synthesis of cardiolipin by transferring a phosphatidyl group from a second CDP-diacylglycerol to PG. It requires a divalent metal cation cofactor.

Reactions among these elements:
1. Dihydroxyacetone phosphate + NADH => Glycerol 3-phosphate + NAD; catalyst: Glycerol-3-phosphate dehydrogenase [NAD(+)], cytoplasmic (GPD1)
2. Octanoyl-CoA + Glycerol 3-phosphate => Coenzyme A + LysoPA(8:0/0:0); catalyst: Glycerol-3-phosphate acyltransferase (GPAM)
3. LysoPA(8:0/0:0) + Lauroyl-CoA => Coenzyme A + PA(8:0/12:0); catalyst: 1-Acyl-sn-glycerol-3-phosphate acyltransferase epsilon

Proteins:
Glycerol-3-phosphate dehydrogenase [NAD(+)], cytoplasmic (GPD1, P21695); 1-Acyl-sn-glycerol-3-phosphate acyltransferase epsilon (AGPAT5, Q9NUQ2); Phosphatidate cytidylyltransferase 2 (CDS2, O95674); CDP-diacylglycerol--glycerol-3-phosphate 3-phosphatidyltransferase, mitochondrial (PGS1, Q32NB8); Phosphatidylglycerophosphatase and protein-tyrosine phosphatase 1 (PTPMT1, Q8WUK0); Glycerol-3-phosphate acyltransferase

Genes in the diagram:
GPAM

Metabolites:
Coenzyme A; Cytidine monophosphate; Cytidine triphosphate; Dihydroxyacetone phosphate; Glycerol 3-phosphate; Hydrogen Ion; Lauroyl-CoA; LysoPA(8:0/0:0); NAD; NADH; Octanoyl-CoA; PA(8:0/12:0); PG(16:0/16:0); Phosphate; Pyrophosphate; Water

References:
PMID 16678169, PMID 21173190, PMID 22409430, PMID 16460752, PMID 24549054, PMID 7772607, PMID 14702039, PMID 17974005